Citrate cycle (TCA cycle) in Saccharomyces cerevisiae S288C
Subsystem of Model Exported from COBRA Toolbox (hongzhonglu/yeast_GEM_multi_omics_analysis), a genome-scale metabolic model of Saccharomyces cerevisiae S288C. It holds 17 reactions and 23 genes.

1. citrate to cis-aconitate(3-), cytoplasmic (r_0303)
   citrate <-> cis-aconitate + H2O  (cytoplasm)
   Genes: ACO1 [YLR304C]

2. cis-aconitate(3-) to isocitrate (r_2305)
   cis-aconitate + H2O <-> isocitrate  (cytoplasm)
   Genes: ACO1 [YLR304C]

3. fumarase, cytoplasmic (r_0452)
   fumarate + H2O <-> (S)-malate  (cytoplasm)
   Genes: FUM1 [YPL262W]

4. malate dehydrogenase, cytoplasmic (r_0714)
   (S)-malate + NAD <-> H+ + NADH + oxaloacetate  (cytoplasm)
   Genes: MDH2 [YOL126C]

5. malate dehydrogenase, peroxisomal (r_0715)
   (S)-malate + NAD <-> H+ + NADH + oxaloacetate  (cytoplasm)
   Genes: MDH3 [YDL078C]

6. cis-aconitate(3-) to isocitrate (r_0280)
   cis-aconitate + H2O <-> isocitrate  (cytoplasm)
   Genes: ACO1 [YLR304C]

7. isocitrate dehydrogenase (NAD+) (r_0658)
   isocitrate + NAD -> 2-oxoglutarate + carbon dioxide + NADH  (cytoplasm)
   Genes: IDH1 [YNL037C] and IDH2 [YOR136W]

8. oxoglutarate dehydrogenase (lipoamide) (r_0832)
   2-oxoglutarate + H+ + lipoamide -> carbon dioxide + S(8)-succinyldihydrolipoamide  (cytoplasm)
   Genes: (KGD2 [YDR148C] and LPD1 [YFL018C] and KGD1 [YIL125W] and KGD4 [YFR049W]) or (KGD2 [YDR148C] and LPD1 [YFL018C] and KGD1 [YIL125W])

9. oxoglutarate dehydrogenase (dihydrolipoamide S-succinyltransferase) (r_0831)
   coenzyme A + S(8)-succinyldihydrolipoamide -> dihydrolipoamide + succinyl-CoA  (cytoplasm)
   Genes: (KGD2 [YDR148C] and LPD1 [YFL018C] and KGD1 [YIL125W] and KGD4 [YFR049W]) or (KGD2 [YDR148C] and LPD1 [YFL018C] and KGD1 [YIL125W])

10. succinate-CoA ligase (ADP-forming) (r_1022)
   ADP + phosphate + succinyl-CoA -> ATP + coenzyme A + succinate  (cytoplasm)
   Genes: LSC2 [YGR244C] and LSC1 [YOR142W]

11. fumarate reductase (r_0454)
   FADH2 + fumarate <-> FAD + H+ + succinate  (cytoplasm)
   Genes: FRD1 [YEL047C]
   Note: model.S(606,350) curated (PR #222)

12. succinate dehydrogenase (ubiquinone-6) (r_1021)
   succinate + ubiquinone-6 <-> fumarate + ubiquinol-6  (cytoplasm)
   Genes: (SDH4 [YDR178W] and SDH9 [YJL045W] and SDH3 [YKL141W] and SDH2 [YLL041C]) or (SDH4 [YDR178W] and SDH3 [YKL141W] and SDH1 [YKL148C] and SDH2 [YLL041C]) or (SHH4 [YLR164W] and SDH9 [YJL045W] and SDH3 [YKL141W] and SDH2 [YLL041C])

13. fumarase (r_0451)
   fumarate + H2O <-> (S)-malate  (cytoplasm)
   Genes: FUM1 [YPL262W]

14. malate dehydrogenase (r_0713)
   (S)-malate + NAD <-> H+ + NADH + oxaloacetate  (cytoplasm)
   Genes: MDH1 [YKL085W]

15. citrate synthase (r_0300)
   acetyl-CoA + H2O + oxaloacetate -> citrate + coenzyme A + H+  (cytoplasm)
   Genes: CIT1 [YNR001C] or CIT3 [YPR001W]

16. citrate to cis-aconitate(3-) (r_0302)
   citrate <-> cis-aconitate + H2O  (cytoplasm)
   Genes: ACO1 [YLR304C]

17. isocitrate dehydrogenase (r_2131)
   isocitrate + NADP(+) -> 2-oxoglutarate + carbon dioxide + NADPH  (cytoplasm)
   Genes: IDP1 [YDL066W]

Genes: ACO1, CIT1, CIT3, FUM1, FRD1, IDH1, IDH2, MDH1, MDH2, MDH3, KGD2, LPD1, KGD1, KGD4, SDH4, SDH9, SDH3, SDH2, SDH1, SHH4, LSC2, LSC1, IDP1